A KEGG organism pathway
Organism: Bifidobacterium animalis subsp. lactis B420 (Prokaryotes > Bacteria > Actinomycetota > Bifidobacterium)
Projected from a reference pathway through KEGG orthologs, so not all of it need apply to this organism.

Reaction sequence 1 (genes listed for only part of it)
Step 1: Phosphoenolpyruvate + D-Erythrose 4-phosphate => 2-Dehydro-3-deoxy-D-arabino-heptonate 7-phosphate. Phosphoenolpyruvate + D-Erythrose 4-phosphate + H2O <=> 2-Dehydro-3-deoxy-D-arabino-heptonate 7-phosphate + Orthophosphate (R01826, EC 2.5.1.54). Catalysed by 3-deoxy-7-phosphoheptulonate synthase: W7Y_0339, W7Y_0341.
Step 2: 2-Dehydro-3-deoxy-D-arabino-heptonate 7-phosphate => 3-Dehydroquinate. 2-Dehydro-3-deoxy-D-arabino-heptonate 7-phosphate <=> 3-Dehydroquinate + Orthophosphate (R03083, EC 4.2.3.4). Catalysed by shikimate kinase / 3-dehydroquinate synthase: W7Y_0936.
Step 3: 3-Dehydroquinate <=> 3-Dehydroshikimate. 3-Dehydroquinate <=> 3-Dehydroshikimate + H2O (R03084, EC 4.2.1.10). Catalysed by 3-dehydroquinate dehydratase II: W7Y_0935.
Step 4: 3-Dehydroshikimate <=> Shikimate. Reaction R02413. No gene is listed for this step.
Step 5: Shikimate => Shikimate 3-phosphate. ATP + Shikimate <=> ADP + Shikimate 3-phosphate (R02412, EC 2.7.1.71). Catalysed by shikimate kinase / 3-dehydroquinate synthase: W7Y_0936.
Step 6: Shikimate 3-phosphate <=> 5-O-(1-Carboxyvinyl)-3-phosphoshikimate. Phosphoenolpyruvate + Shikimate 3-phosphate <=> Orthophosphate + 5-O-(1-Carboxyvinyl)-3-phosphoshikimate (R03460, EC 2.5.1.19). Catalysed by 3-phosphoshikimate 1-carboxyvinyltransferase: W7Y_0975.
Step 7: 5-O-(1-Carboxyvinyl)-3-phosphoshikimate => Chorismate. 5-O-(1-Carboxyvinyl)-3-phosphoshikimate <=> Chorismate + Orthophosphate (R01714, EC 4.2.3.5). Catalysed by chorismate synthase: W7Y_0937.

Reaction sequence 2
Step 1: Chorismate <=> Prephenate (R01715, EC 5.4.99.5). Catalysed by chorismate mutase: W7Y_1462; chorismate mutase / prephenate dehydratase: W7Y_1152.
Step 2: Prephenate => Phenylpyruvate. Prephenate <=> Phenylpyruvate + H2O + CO2 (R01373, EC 4.2.1.51). Catalysed by chorismate mutase / prephenate dehydratase: W7Y_1152.
Step 3: Phenylpyruvate <=> L-Phenylalanine. L-Phenylalanine + 2-Oxoglutarate <=> Phenylpyruvate + L-Glutamate (R00694, EC 2.6.1.1, 2.6.1.9). Catalysed by aspartate aminotransferase: W7Y_0307; histidinol-phosphate aminotransferase: W7Y_1228; aspartate aminotransferase: W7Y_0254.

Reaction sequence 3
Step 1: Chorismate <=> Prephenate. Reaction R01715 (W7Y_1462, W7Y_1152), as in step 1 of reaction sequence 2.
Step 2: Prephenate <=> 3-(4-Hydroxyphenyl)pyruvate. Prephenate + NAD+ <=> 3-(4-Hydroxyphenyl)pyruvate + CO2 + NADH + H+ (R01728, EC 1.3.1.12). Catalysed by prephenate dehydrogenase: W7Y_1151.
Step 3: 3-(4-Hydroxyphenyl)pyruvate <=> L-Tyrosine. L-Tyrosine + 2-Oxoglutarate <=> 3-(4-Hydroxyphenyl)pyruvate + L-Glutamate (R00734, EC 2.6.1.1, 2.6.1.9). Catalysed by aspartate aminotransferase: W7Y_0307; histidinol-phosphate aminotransferase: W7Y_1228; aspartate aminotransferase: W7Y_0254.

Further reactions
Chorismate => Anthranilate. Chorismate + Ammonia <=> Anthranilate + Pyruvate + H2O (R00985, EC 4.1.3.27). Catalysed by anthranilate synthase component I: W7Y_0787.
Chorismate => Anthranilate. Chorismate + L-Glutamine <=> Anthranilate + Pyruvate + L-Glutamate (R00986, EC 4.1.3.27). Catalysed by anthranilate synthase component I: W7Y_0787.
Anthranilate <=> N-(5-Phospho-D-ribosyl)anthranilate. N-(5-Phospho-D-ribosyl)anthranilate + Diphosphate <=> Anthranilate + 5-Phospho-alpha-D-ribose 1-diphosphate (R01073, EC 2.4.2.18). Catalysed by anthranilate phosphoribosyltransferase: W7Y_1110.
N-(5-Phospho-D-ribosyl)anthranilate <=> 1-(2-Carboxyphenylamino)-1-deoxy-D-ribulose 5-phosphate (R03509, EC 5.3.1.24). Catalysed by phosphoribosyl isomerase A: W7Y_1224.
Indoleglycerol phosphate <=> L-Tryptophan. L-Serine + Indoleglycerol phosphate <=> L-Tryptophan + D-Glyceraldehyde 3-phosphate + H2O (R02722, EC 4.2.1.20). Catalysed by tryptophan synthase alpha chain: W7Y_0792; tryptophan synthase beta chain: W7Y_0791.
L-Arogenate => L-Phenylalanine. L-Arogenate <=> L-Phenylalanine + H2O + CO2 (R00691, EC 4.2.1.51). Catalysed by chorismate mutase / prephenate dehydratase: W7Y_1152.
Indoleglycerol phosphate <=> Indole. Indoleglycerol phosphate <=> Indole + D-Glyceraldehyde 3-phosphate (R02340, EC 4.2.1.20). Catalysed by tryptophan synthase alpha chain: W7Y_0792; tryptophan synthase beta chain: W7Y_0791.
Indole => L-Tryptophan. L-Serine + Indole <=> L-Tryptophan + H2O (R00674, EC 4.2.1.20). Catalysed by tryptophan synthase alpha chain: W7Y_0792; tryptophan synthase beta chain: W7Y_0791.

Name of this pathway: Phenylalanine, tyrosine and tryptophan biosynthesis - Bifidobacterium animalis subsp. lactis B420
KEGG pathway blw00400
Class: Metabolism > Amino acid metabolism
